# Biosynthesis of cofactors - Bacillus mobilis (part 1 of 2)
KEGG pathway bmob01240
Organism: Bacillus mobilis (Prokaryotes > Bacteria > Bacilli > Bacillus)
Derived from the reference map by orthology, which does not show that the pathway is active here.
Class: Pathway map

Pimeloyl-ACP biosynthesis, BioC-BioH pathway, malonyl-ACP => pimeloyl-ACP (module M00572, complete in this genome):
1. Malonyl-[acyl-carrier protein] => Malonyl-[acp] methyl ester. S-Adenosyl-L-methionine + Malonyl-[acyl-carrier protein] <=> S-Adenosyl-L-homocysteine + Malonyl-[acp] methyl ester (R09543, EC 2.1.1.197). Catalysed by malonyl-CoA O-methyltransferase: bioC (MLA2C4_21540).
2. Malonyl-[acp] methyl ester => 3-Ketoglutaryl-[acp] methyl ester. Malonyl-[acp] methyl ester + Malonyl-[acyl-carrier protein] <=> 3-Ketoglutaryl-[acp] methyl ester + CO2 + Acyl-carrier protein (R10115, EC 2.3.1.179). Catalysed by 3-oxoacyl-[acyl-carrier-protein] synthase II: fabF (MLA2C4_06185).
3. 3-Ketoglutaryl-[acp] methyl ester => 3-Hydroxyglutaryl-[acp] methyl ester. 3-Ketoglutaryl-[acp] methyl ester + NADPH + H+ <=> 3-Hydroxyglutaryl-[acp] methyl ester + NADP+ (R10116, EC 1.1.1.100). Catalysed by 3-oxoacyl-[acyl-carrier protein] reductase: MLA2C4_09435, MLA2C4_17460, MLA2C4_18455, MLA2C4_19800, fabG (MLA2C4_20125), MLA2C4_24030.
4. 3-Hydroxyglutaryl-[acp] methyl ester => Enoylglutaryl-[acp] methyl ester. 3-Hydroxyglutaryl-[acp] methyl ester <=> Enoylglutaryl-[acp] methyl ester + H2O (R10117, EC 4.2.1.59). Catalysed by 3-hydroxyacyl-[acyl-carrier-protein] dehydratase: MLA2C4_15345, MLA2C4_27320.
5. Enoylglutaryl-[acp] methyl ester => Glutaryl-[acp] methyl ester. Enoylglutaryl-[acp] methyl ester + NADPH + H+ <=> Glutaryl-[acp] methyl ester + NADP+ (R10118, EC 1.3.1.10). Catalysed by enoyl-[acyl-carrier protein] reductase I: fabI (MLA2C4_06395).
6. Glutaryl-[acp] methyl ester => 3-Ketopimeloyl-[acp] methyl ester. Glutaryl-[acp] methyl ester + Malonyl-[acyl-carrier protein] <=> 3-Ketopimeloyl-[acp] methyl ester + CO2 + Acyl-carrier protein (R10119, EC 2.3.1.179). Catalysed by 3-oxoacyl-[acyl-carrier-protein] synthase II: fabF.
7. 3-Ketopimeloyl-[acp] methyl ester => 3-Hydroxypimeloyl-[acp] methyl ester. 3-Ketopimeloyl-[acp] methyl ester + NADPH + H+ <=> 3-Hydroxypimeloyl-[acp] methyl ester + NADP+ (R10120, EC 1.1.1.100). Catalysed by 3-oxoacyl-[acyl-carrier protein] reductase: MLA2C4_09435, MLA2C4_17460, MLA2C4_18455, MLA2C4_19800, fabG, MLA2C4_24030.
8. 3-Hydroxypimeloyl-[acp] methyl ester => Enoylpimeloyl-[acp] methyl ester. 3-Hydroxypimeloyl-[acp] methyl ester <=> Enoylpimeloyl-[acp] methyl ester + H2O (R10121, EC 4.2.1.59). Catalysed by 3-hydroxyacyl-[acyl-carrier-protein] dehydratase: MLA2C4_15345, MLA2C4_27320.
9. Enoylpimeloyl-[acp] methyl ester => Pimeloyl-[acyl-carrier protein] methyl ester. Enoylpimeloyl-[acp] methyl ester + NADPH + H+ <=> Pimeloyl-[acyl-carrier protein] methyl ester + NADP+ (R10122, EC 1.3.1.10). Catalysed by enoyl-[acyl-carrier protein] reductase I: fabI.
10. Pimeloyl-[acyl-carrier protein] methyl ester => Pimeloyl-[acyl-carrier protein]. Pimeloyl-[acyl-carrier protein] methyl ester + H2O <=> Pimeloyl-[acyl-carrier protein] + Methanol (R09725, EC 3.1.1.85). Catalysed by pimeloyl-[acyl-carrier protein] methyl ester esterase: MLA2C4_21545.

Riboflavin biosynthesis, plants and bacteria, GTP => riboflavin/FMN/FAD (module M00125, complete in this genome):
1. GTP => 2,5-Diamino-6-(5-phospho-D-ribosylamino)pyrimidin-4(3H)-one. GTP + 4 H2O <=> Formate + 2,5-Diamino-6-(5-phospho-D-ribosylamino)pyrimidin-4(3H)-one + 2 Orthophosphate (R00425, EC 3.5.4.25). Catalysed by 3,4-dihydroxy 2-butanone 4-phosphate synthase / GTP cyclohydrolase II: MLA2C4_21520.
2. 2,5-Diamino-6-(5-phospho-D-ribosylamino)pyrimidin-4(3H)-one => 5-Amino-6-(5'-phosphoribosylamino)uracil. 2,5-Diamino-6-(5-phospho-D-ribosylamino)pyrimidin-4(3H)-one + H2O <=> 5-Amino-6-(5'-phosphoribosylamino)uracil + Ammonia (R03459, EC 3.5.4.26). Catalysed by diaminohydroxyphosphoribosylaminopyrimidine deaminase / 5-amino-6-(5-phosphoribosylamino)uracil reductase: ribD (MLA2C4_21510).
3. 5-Amino-6-(5'-phosphoribosylamino)uracil => 5-Amino-6-(5'-phospho-D-ribitylamino)uracil. 5-Amino-6-(5'-phospho-D-ribitylamino)uracil + NADP+ <=> 5-Amino-6-(5'-phosphoribosylamino)uracil + NADPH + H+ (R03458, EC 1.1.1.193). Catalysed by diaminohydroxyphosphoribosylaminopyrimidine deaminase / 5-amino-6-(5-phosphoribosylamino)uracil reductase: ribD.
4. 5-Amino-6-(5'-phospho-D-ribitylamino)uracil => 5-Amino-6-(1-D-ribitylamino)uracil. 5-Amino-6-(5'-phospho-D-ribitylamino)uracil + H2O <=> 5-Amino-6-(1-D-ribitylamino)uracil + Orthophosphate (R07280, EC 3.1.3.104). Catalysed by 5-amino-6-(5-phospho-D-ribitylamino)uracil phosphatase: MLA2C4_06145.
5. New starting compound: D-Ribulose 5-phosphate => L-3,4-Dihydroxybutan-2-one 4-phosphate. D-Ribulose 5-phosphate <=> L-3,4-Dihydroxybutan-2-one 4-phosphate + Formate (R07281, EC 4.1.99.12). Catalysed by 3,4-dihydroxy 2-butanone 4-phosphate synthase / GTP cyclohydrolase II: MLA2C4_21520.
6. 5-Amino-6-(1-D-ribitylamino)uracil + L-3,4-Dihydroxybutan-2-one 4-phosphate => 6,7-Dimethyl-8-(D-ribityl)lumazine. 5-Amino-6-(1-D-ribitylamino)uracil + L-3,4-Dihydroxybutan-2-one 4-phosphate <=> 6,7-Dimethyl-8-(D-ribityl)lumazine + 2 H2O + Orthophosphate (R04457, EC 2.5.1.78). Catalysed by 6,7-dimethyl-8-ribityllumazine synthase: MLA2C4_21525.
7. 6,7-Dimethyl-8-(D-ribityl)lumazine => Riboflavin. 2 6,7-Dimethyl-8-(D-ribityl)lumazine <=> Riboflavin + 5-Amino-6-(1-D-ribitylamino)uracil (R00066, EC 2.5.1.9). Catalysed by riboflavin synthase: ribE (MLA2C4_21515).
8. Riboflavin => FMN. ATP + Riboflavin <=> ADP + FMN (R00549, EC 2.7.1.26). Catalysed by riboflavin kinase / FMN adenylyltransferase: MLA2C4_19915.
9. FMN => FAD. ATP + FMN <=> Diphosphate + FAD (R00161, EC 2.7.7.2). Catalysed by riboflavin kinase / FMN adenylyltransferase: MLA2C4_19915.

Menaquinone biosynthesis, chorismate (+ polyprenyl-PP) => menaquinol (module M00116, complete in this genome):
1. Chorismate <=> Isochorismate (R01717, EC 5.4.4.2). Catalysed by menaquinone-specific isochorismate synthase: MLA2C4_25275.
2. Isochorismate => 2-Succinyl-5-enolpyruvyl-6-hydroxy-3-cyclohexene-1-carboxylate. Isochorismate + 2-Oxoglutarate <=> 2-Succinyl-5-enolpyruvyl-6-hydroxy-3-cyclohexene-1-carboxylate + CO2 (R08165, EC 2.2.1.9). Catalysed by 2-succinyl-5-enolpyruvyl-6-hydroxy-3-cyclohexene-1-carboxylate synthase: MLA2C4_25270.
3. 2-Succinyl-5-enolpyruvyl-6-hydroxy-3-cyclohexene-1-carboxylate => (1R,6R)-6-Hydroxy-2-succinylcyclohexa-2,4-diene-1-carboxylate. 2-Succinyl-5-enolpyruvyl-6-hydroxy-3-cyclohexene-1-carboxylate <=> (1R,6R)-6-Hydroxy-2-succinylcyclohexa-2,4-diene-1-carboxylate + Pyruvate (R08166, EC 4.2.99.20). Catalysed by 2-succinyl-6-hydroxy-2,4-cyclohexadiene-1-carboxylate synthase: menH (MLA2C4_25265).
4. (1R,6R)-6-Hydroxy-2-succinylcyclohexa-2,4-diene-1-carboxylate => 2-Succinylbenzoate. 2-Succinylbenzoate + H2O <=> (1R,6R)-6-Hydroxy-2-succinylcyclohexa-2,4-diene-1-carboxylate (R04031, EC 4.2.1.113). Catalysed by o-succinylbenzoate synthase: menC (MLA2C4_25250).
5. 2-Succinylbenzoate => 2-Succinylbenzoyl-CoA. ATP + 2-Succinylbenzoate + CoA <=> AMP + Diphosphate + 2-Succinylbenzoyl-CoA (R04030, EC 6.2.1.26). Catalysed by o-succinylbenzoate---CoA ligase: menE (MLA2C4_25255).
6. 2-Succinylbenzoyl-CoA => 1,4-Dihydroxy-2-naphthoyl-CoA. 2-Succinylbenzoyl-CoA <=> 1,4-Dihydroxy-2-naphthoyl-CoA + H2O (R07263, EC 4.1.3.36). Catalysed by naphthoate synthase: MLA2C4_25260.
7. 1,4-Dihydroxy-2-naphthoyl-CoA => 1,4-Dihydroxy-2-naphthoate. 1,4-Dihydroxy-2-naphthoyl-CoA + H2O <=> 1,4-Dihydroxy-2-naphthoate + CoA (R07262, EC 3.1.2.28). Catalysed by 1,4-dihydroxy-2-naphthoyl-CoA hydrolase: MLA2C4_25580.
8. 1,4-Dihydroxy-2-naphthoate + all-trans-Polyprenyl diphosphate => Demethylmenaquinol. all-trans-Polyprenyl diphosphate + 1,4-Dihydroxy-2-naphthoate <=> Demethylmenaquinol + Diphosphate + CO2 (R10757, EC 2.5.1.74). Catalysed by 1,4-dihydroxy-2-naphthoate polyprenyltransferase: MLA2C4_16715, MLA2C4_25280.
9. Demethylmenaquinol => Menaquinol. Demethylmenaquinol + S-Adenosyl-L-methionine <=> Menaquinol + S-Adenosyl-L-homocysteine (R09736, EC 2.1.1.163). Catalysed by demethylmenaquinone methyltransferase / 2-methoxy-6-polyprenyl-1,4-benzoquinol methylase: MLA2C4_07960.

Heme biosynthesis, bacteria, glutamyl-tRNA => coproporphyrin III => heme (module M00926, complete in this genome):
1. L-Glutamyl-tRNA(Glu) => (S)-4-Amino-5-oxopentanoate. L-Glutamyl-tRNA(Glu) + NADPH + H+ <=> (S)-4-Amino-5-oxopentanoate + tRNA(Glu) + NADP+ (R04109, EC 1.2.1.70). Catalysed by glutamyl-tRNA reductase: MLA2C4_23280.
2. (S)-4-Amino-5-oxopentanoate => 5-Aminolevulinate. 5-Aminolevulinate <=> (S)-4-Amino-5-oxopentanoate (R02272, EC 5.4.3.8). Catalysed by glutamate-1-semialdehyde 2,1-aminomutase: MLA2C4_02755, hemL (MLA2C4_23255).
3. 5-Aminolevulinate => Porphobilinogen. 2 5-Aminolevulinate <=> Porphobilinogen + 2 H2O (R00036, EC 4.2.1.24). Catalysed by porphobilinogen synthase: MLA2C4_23260.
4. Porphobilinogen => Hydroxymethylbilane. 4 Porphobilinogen + H2O <=> Hydroxymethylbilane + 4 Ammonia (R00084, EC 2.5.1.61). Catalysed by hydroxymethylbilane synthase: MLA2C4_23270.
5. Hydroxymethylbilane => Uroporphyrinogen III. Hydroxymethylbilane <=> Uroporphyrinogen III + H2O (R03165, EC 4.2.1.75). Catalysed by uroporphyrinogen-III synthase: MLA2C4_23265.
6. Uroporphyrinogen III => Coproporphyrinogen III. Uroporphyrinogen III <=> Coproporphyrinogen III + 4 CO2 (R03197, EC 4.1.1.37). Catalysed by uroporphyrinogen decarboxylase: MLA2C4_05705.
7. Coproporphyrinogen III => Coproporphyrin III. Coproporphyrinogen III + 3 Oxygen <=> Coproporphyrin III + 3 Hydrogen peroxide (R04178, EC 1.3.3.15). Catalysed by protoporphyrinogen/coproporphyrinogen III oxidase: MLA2C4_05715, MLA2C4_12440.
8. Coproporphyrin III => Fe-coproporphyrin III. Fe-coproporphyrin III + 2 H+ <=> Coproporphyrin III + Fe2+ (R11329, EC 4.99.1.9). Catalysed by protoporphyrin/coproporphyrin ferrochelatase: hemH (MLA2C4_05710), hemH (MLA2C4_06070).
9. Fe-coproporphyrin III => Heme. Fe-coproporphyrin III + 2 Hydrogen peroxide <=> Heme + 2 CO2 + 4 H2O (R11522, EC 1.3.98.5). Catalysed by hydrogen peroxide-dependent heme synthase: MLA2C4_27920.

Tetrahydrofolate biosynthesis, GTP => THF (module M00126, complete in this genome):
1. GTP => Formamidopyrimidine nucleoside triphosphate. GTP + H2O <=> Formamidopyrimidine nucleoside triphosphate (R00428, EC 3.5.4.16). Catalysed by GTP cyclohydrolase IA: folE (MLA2C4_07950).
2. Formamidopyrimidine nucleoside triphosphate => 2,5-Diaminopyrimidine nucleoside triphosphate. Formamidopyrimidine nucleoside triphosphate + H2O <=> 2,5-Diaminopyrimidine nucleoside triphosphate + Formate (R05046, EC 3.5.4.16). Catalysed by GTP cyclohydrolase IA: folE.
3. 2,5-Diaminopyrimidine nucleoside triphosphate <=> 2,5-Diamino-6-(5'-triphosphoryl-3',4'-trihydroxy-2'-oxopentyl)-amino-4-oxopyrimidine (R05048, EC 3.5.4.16). Catalysed by GTP cyclohydrolase IA: folE.
4. 2,5-Diamino-6-(5'-triphosphoryl-3',4'-trihydroxy-2'-oxopentyl)-amino-4-oxopyrimidine => 7,8-Dihydroneopterin 3'-triphosphate. 7,8-Dihydroneopterin 3'-triphosphate + H2O <=> 2,5-Diamino-6-(5'-triphosphoryl-3',4'-trihydroxy-2'-oxopentyl)-amino-4-oxopyrimidine (R04639, EC 3.5.4.16). Catalysed by GTP cyclohydrolase IA: folE.
5. 7,8-Dihydroneopterin 3'-triphosphate => Dihydroneopterin phosphate. 7,8-Dihydroneopterin 3'-triphosphate + H2O <=> Dihydroneopterin phosphate + Diphosphate (R04638, EC 3.6.1.67). Catalysed by dihydroneopterin triphosphate diphosphatase: MLA2C4_14395.
6. Dihydroneopterin phosphate => 7,8-Dihydroneopterin. Reaction R04621. No gene is listed for this step.
Alternative to steps 5-6: 7,8-Dihydroneopterin 3'-triphosphate => 7,8-Dihydroneopterin. 7,8-Dihydroneopterin 3'-triphosphate + 3 H2O <=> 7,8-Dihydroneopterin + 3 Orthophosphate (R04620, EC 3.1.3.1). Catalysed by alkaline phosphatase: MLA2C4_15790, MLA2C4_22685.
7. 7,8-Dihydroneopterin => 6-(Hydroxymethyl)-7,8-dihydropterin. 7,8-Dihydroneopterin <=> Glycolaldehyde + 6-(Hydroxymethyl)-7,8-dihydropterin (R03504, EC 4.1.2.25). Catalysed by 7,8-dihydroneopterin aldolase/epimerase/oxygenase: folB (MLA2C4_00410).
8. 6-(Hydroxymethyl)-7,8-dihydropterin => 6-Hydroxymethyl-7,8-dihydropterin diphosphate. ATP + 6-(Hydroxymethyl)-7,8-dihydropterin <=> AMP + 6-Hydroxymethyl-7,8-dihydropterin diphosphate (R03503, EC 2.7.6.3). Catalysed by 2-amino-4-hydroxy-6-hydroxymethyldihydropteridine diphosphokinase: folK (MLA2C4_00415).
9. From the product of step 7: 6-(Hydroxymethyl)-7,8-dihydropterin => Dihydropteroate. 6-(Hydroxymethyl)-7,8-dihydropterin + 4-Aminobenzoate <=> Dihydropteroate + H2O (R03066, EC 2.5.1.15). Catalysed by dihydropteroate synthase: folP (MLA2C4_00405).
10. From the product of step 8: 6-Hydroxymethyl-7,8-dihydropterin diphosphate => Dihydropteroate. 6-Hydroxymethyl-7,8-dihydropterin diphosphate + 4-Aminobenzoate <=> Diphosphate + Dihydropteroate (R03067, EC 2.5.1.15). Catalysed by dihydropteroate synthase: folP.
11. Dihydropteroate => Dihydrofolate. ATP + Dihydropteroate + L-Glutamate <=> ADP + Orthophosphate + Dihydrofolate (R02237, EC 6.3.2.12, 6.3.2.17). Catalysed by dihydrofolate synthase / folylpolyglutamate synthase: MLA2C4_23235.
12. Dihydrofolate <=> Tetrahydrofolate. Tetrahydrofolate + NAD+ <=> Dihydrofolate + NADH + H+ (R00936, EC 1.5.1.3). Catalysed by dihydrofolate reductase: MLA2C4_11200. Alternatively: Tetrahydrofolate + NADP+ <=> Dihydrofolate + NADPH + H+ (R00939, EC 1.5.1.3). Catalysed by dihydrofolate reductase: MLA2C4_11200.

Siroheme biosynthesis, glutamyl-tRNA => siroheme (module M00846, complete in this genome):
1. L-Glutamyl-tRNA(Glu) => (S)-4-Amino-5-oxopentanoate. Reaction R04109 (MLA2C4_23280), as in step 1 of module M00926.
2. (S)-4-Amino-5-oxopentanoate => 5-Aminolevulinate. Reaction R02272 (MLA2C4_02755, hemL), as in step 2 of module M00926.
3. 5-Aminolevulinate => Porphobilinogen. Reaction R00036 (MLA2C4_23260), as in step 3 of module M00926.
4. Porphobilinogen => Hydroxymethylbilane. Reaction R00084 (MLA2C4_23270), as in step 4 of module M00926.
5. Hydroxymethylbilane => Uroporphyrinogen III. Reaction R03165 (MLA2C4_23265), as in step 5 of module M00926.
6. Uroporphyrinogen III => Precorrin 2. 2 S-Adenosyl-L-methionine + Uroporphyrinogen III <=> 2 S-Adenosyl-L-homocysteine + Precorrin 2 (R03194, EC 2.1.1.107). Catalysed by uroporphyrin-III C-methyltransferase: cobA (MLA2C4_07535).
7. Precorrin 2 => Sirohydrochlorin. Precorrin 2 + NAD+ <=> Sirohydrochlorin + NADH + H+ (R03947, EC 1.3.1.76). Catalysed by precorrin-2 dehydrogenase: MLA2C4_07545.
8. Sirohydrochlorin => Siroheme. Siroheme + 2 H+ <=> Fe2+ + Sirohydrochlorin (R02864, EC 4.99.1.4). Catalysed by sirohydrochlorin ferrochelatase: MLA2C4_07540.

Pyrimidine ribonucleotide biosynthesis, UMP => UDP/UTP,CDP/CTP (module M00052, complete in this genome):
1. UMP <=> UDP. ATP + UMP <=> ADP + UDP (R00158, EC 2.7.4.22). Catalysed by uridylate kinase: MLA2C4_09135, MLA2C4_19995.
2. UDP <=> UTP. ATP + UDP <=> ADP + UTP (R00156, EC 2.7.4.6). Catalysed by nucleoside-diphosphate kinase: MLA2C4_07970.
3. UTP => CTP. ATP + UTP + Ammonia <=> ADP + Orthophosphate + CTP (R00571, EC 6.3.4.2). Catalysed by CTP synthase: MLA2C4_27640. Alternatively: ATP + UTP + L-Glutamine + H2O <=> ADP + Orthophosphate + CTP + L-Glutamate (R00573, EC 6.3.4.2). Catalysed by CTP synthase: MLA2C4_27640.
4. CTP <=> CDP. ATP + CDP <=> ADP + CTP (R00570, EC 2.7.4.6). Catalysed by nucleoside-diphosphate kinase: MLA2C4_07970.

NAD biosynthesis, aspartate => quinolinate => NAD (module M00115, complete in this genome):
1. L-Aspartate => Iminoaspartate. L-Aspartate + Oxygen <=> Iminoaspartate + Hydrogen peroxide (R00481, EC 1.4.3.16). Catalysed by L-aspartate oxidase: MLA2C4_23100.
2. Iminoaspartate => Quinolinate. Quinolinate + 2 H2O + Orthophosphate <=> Iminoaspartate + Glycerone phosphate (R04292, EC 2.5.1.72). Catalysed by quinolinate synthase: MLA2C4_23090.
3. Quinolinate => Nicotinate D-ribonucleotide. Nicotinate D-ribonucleotide + Diphosphate + CO2 <=> Quinolinate + 5-Phospho-alpha-D-ribose 1-diphosphate (R03348, EC 2.4.2.19). Catalysed by nicotinate-nucleotide pyrophosphorylase (carboxylating): MLA2C4_23095.
4. Nicotinate D-ribonucleotide => Deamino-NAD+. ATP + Nicotinate D-ribonucleotide <=> Diphosphate + Deamino-NAD+ (R03005, EC 2.7.7.18). Catalysed by nicotinate-nucleotide adenylyltransferase: MLA2C4_22620.
5. Deamino-NAD+ => NAD+. ATP + Deamino-NAD+ + Ammonia <=> AMP + Diphosphate + NAD+ (R00189, EC 6.3.1.5). Catalysed by NAD+ synthase: MLA2C4_10165.

Pantothenate biosynthesis, valine/L-aspartate => pantothenate (module M00119, complete in this genome):
1. L-Valine <=> 3-Methyl-2-oxobutanoic acid. L-Valine + 2-Oxoglutarate <=> 3-Methyl-2-oxobutanoic acid + L-Glutamate (R01214, EC 2.6.1.42). Catalysed by branched-chain amino acid aminotransferase: ilvE (MLA2C4_07385), MLA2C4_09440.
2. 3-Methyl-2-oxobutanoic acid => 2-Dehydropantoate. 5,10-Methylenetetrahydrofolate + 3-Methyl-2-oxobutanoic acid + H2O <=> Tetrahydrofolate + 2-Dehydropantoate (R01226, EC 2.1.2.11). Catalysed by 3-methyl-2-oxobutanoate hydroxymethyltransferase: panB (MLA2C4_08095).
3. 2-Dehydropantoate => (R)-Pantoate. (R)-Pantoate + NADP+ <=> 2-Dehydropantoate + NADPH + H+ (R02472, EC 1.1.1.169). Catalysed by 2-dehydropantoate 2-reductase: MLA2C4_09585, MLA2C4_20485.
4. New starting compound: L-Aspartate => beta-Alanine. L-Aspartate <=> beta-Alanine + CO2 (R00489, EC 4.1.1.11). Catalysed by aspartate 1-decarboxylase: MLA2C4_08105.
5. (R)-Pantoate + beta-Alanine => Pantothenate. ATP + (R)-Pantoate + beta-Alanine <=> AMP + Diphosphate + Pantothenate (R02473, EC 6.3.2.1). Catalysed by pantoate--beta-alanine ligase: MLA2C4_08100.

Coenzyme A biosynthesis, pantothenate => CoA (module M00120, complete in this genome):
1. Pantothenate => D-4'-Phosphopantothenate. ATP + Pantothenate <=> ADP + D-4'-Phosphopantothenate (R03018, EC 2.7.1.33). Catalysed by type III pantothenate kinase: MLA2C4_00375; type II pantothenate kinase: MLA2C4_15350.
2. D-4'-Phosphopantothenate => (R)-4'-Phosphopantothenoyl-L-cysteine. CTP + D-4'-Phosphopantothenate + L-Cysteine <=> CMP + Diphosphate + (R)-4'-Phosphopantothenoyl-L-cysteine (R04231, EC 6.3.2.5). Catalysed by phosphopantothenoylcysteine decarboxylase / phosphopantothenate---cysteine ligase: coaBC (MLA2C4_20220).
3. (R)-4'-Phosphopantothenoyl-L-cysteine => Pantetheine 4'-phosphate. (R)-4'-Phosphopantothenoyl-L-cysteine <=> Pantetheine 4'-phosphate + CO2 (R03269, EC 4.1.1.36). Catalysed by phosphopantothenoylcysteine decarboxylase / phosphopantothenate---cysteine ligase: coaBC.
4. Pantetheine 4'-phosphate => Dephospho-CoA. ATP + Pantetheine 4'-phosphate <=> Diphosphate + Dephospho-CoA (R03035, EC 2.7.7.3). Catalysed by pantetheine-phosphate adenylyltransferase: MLA2C4_20530.
5. Dephospho-CoA => CoA. ATP + Dephospho-CoA <=> ADP + CoA (R00130, EC 2.7.1.24). Catalysed by dephospho-CoA kinase: MLA2C4_23815.

Biotin biosynthesis, pimeloyl-ACP/CoA => biotin (module M00123, complete in this genome):
1. Pimeloyl-[acyl-carrier protein] => 8-Amino-7-oxononanoate. Pimeloyl-[acyl-carrier protein] + L-Alanine <=> 8-Amino-7-oxononanoate + Acyl-carrier protein + CO2 (R10124, EC 2.3.1.47). Catalysed by 8-amino-7-oxononanoate synthase: bioF (MLA2C4_21550).
2. New starting compound: Pimeloyl-CoA => 8-Amino-7-oxononanoate. Pimeloyl-CoA + L-Alanine <=> 8-Amino-7-oxononanoate + CoA + CO2 (R03210, EC 2.3.1.47). Catalysed by 8-amino-7-oxononanoate synthase: bioF.
3. 8-Amino-7-oxononanoate => 7,8-Diaminononanoate. S-Adenosyl-L-methionine + 8-Amino-7-oxononanoate <=> S-Adenosyl-4-methylthio-2-oxobutanoate + 7,8-Diaminononanoate (R03231, EC 2.6.1.62). Catalysed by adenosylmethionine---8-amino-7-oxononanoate aminotransferase: MLA2C4_21560.
4. 7,8-Diaminononanoate => Dethiobiotin. ATP + 7,8-Diaminononanoate + CO2 <=> ADP + Orthophosphate + Dethiobiotin (R03182, EC 6.3.3.3). Catalysed by dethiobiotin synthetase: MLA2C4_21555.
5. Dethiobiotin => Biotin. Dethiobiotin + Sulfur donor + 2 S-Adenosyl-L-methionine + 2 e- + 2 H+ <=> Biotin + 2 L-Methionine + 2 5'-Deoxyadenosine (R01078, EC 2.8.1.6). Catalysed by biotin synthase: MLA2C4_21535.

Molybdenum cofactor biosynthesis, GTP => molybdenum cofactor (module M00880, complete in this genome):
1. GTP => (8S)-3',8-Cyclo-7,8-dihydroguanosine 5'-triphosphate. GTP + S-Adenosyl-L-methionine + Reduced acceptor <=> (8S)-3',8-Cyclo-7,8-dihydroguanosine 5'-triphosphate + 5'-Deoxyadenosine + L-Methionine + Acceptor (R09394, EC 4.1.99.22). Catalysed by GTP 3',8-cyclase: moaA (MLA2C4_18525), moaA (MLA2C4_24580).
2. (8S)-3',8-Cyclo-7,8-dihydroguanosine 5'-triphosphate => Precursor Z. (8S)-3',8-Cyclo-7,8-dihydroguanosine 5'-triphosphate + H2O <=> Precursor Z + Diphosphate (R11372, EC 4.6.1.17). Catalysed by cyclic pyranopterin monophosphate synthase: moaC (MLA2C4_24570).
